Vitamin B2 metabolism in Prevotella corporis DSM 18810 = JCM 8529
Subsystem of Prevotella_corporis_DSM_18810 (opencobra/cobratoolbox), a genome-scale metabolic model of Prevotella corporis DSM 18810 = JCM 8529. It holds 12 reactions and 11 genes.

- D-ribulose 5-phosphate(2-) → H+ + 3,4-dihydroxy-2-butanone 4-phosphate + Formate in the cytosol. 3,4-Dihydroxy-2-butanone-4-phosphate synthase (EC 4.1.99.12), encoded by g.207237.CDS.1418 and g.207237.CDS.1418.
- 3,4-dihydroxy-2-butanone 4-phosphate + 4-(1-D-Ribitylamino)-5-aminouracil → 2 H2O + phosphate + 6,7-Dimethyl-8-(1-D-ribityl)lumazine in the cytosol. riboflavin synthase (EC 2.5.1.78, 2.5.1.9), encoded by g.207237.CDS.1593.
- 2 6,7-Dimethyl-8-(1-D-ribityl)lumazine → Riboflavin + 4-(1-D-Ribitylamino)-5-aminouracil in the cytosol. riboflavin synthase (EC 2.5.1.9), encoded by g.207237.CDS.726.
- H+ + NADH + Riboflavin → NAD+ + Reduced riboflavin in the cytosol. flavin reductase (NAD) (EC 1.5.1.36, 1.5.1.41), encoded by g.207237.CDS.1595.
- ATP + Riboflavin → H+ + ADP + FMN in the cytosol. riboflavin kinase (EC 2.7.1.26), encoded by g.207237.CDS.2019 and g.207237.CDS.2019.
- H+ + ATP + FMN → Diphosphate + FAD in the cytosol. FMN adenylyltransferase (EC 2.7.7.2), encoded by g.207237.CDS.2019 and g.207237.CDS.2019.
- 3 H2O + GTP → 2 H+ + Diphosphate + Formate + 2,5-Diamino-6-hydroxy-4-(5-phosphoribosylamino)-pyrimidine in the cytosol. GTP cyclohydrolase II, encoded by g.207237.CDS.1418.
- H2O + H+ + 2,5-Diamino-6-hydroxy-4-(5-phosphoribosylamino)-pyrimidine → Ammonium + 5-Amino-6-(5-phosphoribosylamino)uracil in the cytosol. diaminohydroxyphosphoribosylaminopyrimidine deaminase, encoded by (g.207237.CDS.1481 and g.207237.CDS.1481) or g.207237.CDS.1612.
- H+ + NADPH + 5-Amino-6-(5-phosphoribosylamino)uracil → NADP+ + 5-Amino-6-(5-phosphoribitylamino)uracil in the cytosol. 5-amino-6-(5-phosphoribosylamino)uracil reductase (EC 1.1.1.193), encoded by g.207237.CDS.1481 or g.207237.CDS.1481.
- H2O + 5-Amino-6-(5-phosphoribitylamino)uracil → phosphate + 4-(1-D-Ribitylamino)-5-aminouracil in the cytosol. pyrimidine phosphatase (EC 3.1.3.-, 3.1.3.104), encoded by unknown gene.
- ATP + GTP → H+ + AMP + Guanosine 3-diphosphate 5-triphosphate in the cytosol. GTP diphosphokinase (EC 2.7.6.5), encoded by g.207237.CDS.444.
- H2O + NMN → phosphate + N-Ribosylnicotinamide in the cytosol. 5-nucleotidase (dTMP) (EC 3.1.3.35, 3.1.3.5, 3.1.3.89), encoded by g.207237.CDS.1417 or g.207237.CDS.1556 or g.207237.CDS.1868.